1307442.5 (emmamglass/PATHGENN): Peptidoglycan biosynthesis
Organism: Fusobacterium hwasookii ChDC F174
6 reactions and 6 genes.
The model file names no subsystems; reactions are grouped by the subsystem or pathway that their identifiers have in BiGG, VMH, KEGG or MetaCyc, so a group may be only a fragment of its pathway.
Identifiers like slac:SKTS_14590 are KEGG genes, often of other species, which seem to stand in for this genome's matching genes.

1. Udp-N-Acetylmuramoyl-L-Alanyl-D-Glutamyl-L-Lysine:Alanyl-D-Alanine Ligase (Adp-Forming) (rxn03140_c), EC 6.3.2.10
   UDP-N-acetylmuramoyl-L-alanyl-D-glutamyl-L-lysine + ATP + Ala-Ala <-> UDP-N-acetylmuramoyl-L-alanyl-D-glutamyl-L-lysyl-D-alanyl-D-alanine + ADP + Phosphate + H+  (cytosol)
   Genes: slac:SKTS_14590 or fhw:RN87_04485 or hmo:HM1_1592

2. Undecaprenyl-diphosphate phosphohydrolase (rxn03901_c), EC 3.6.1.27
   Bactoprenyl diphosphate + H2O -> Phosphate + 2 H+ + Undecaprenylphosphate  (cytosol)
   Genes: fhw:RN87_01015

3. Udpmurac(Oyl-L-Ala-D-Gamma-Glu-L-Lys-D-Ala-D-Ala):Undecaprenyl-Phosphate Phospho-N-Acetylmuramoyl-Pentapeptide-Transferase (rxn03903_c), EC 2.7.8.13
   Undecaprenylphosphate + UDPMurAc(oyl-L-Ala-D-gamma-Glu-L-Lys-D-Ala-D-Ala) <-> MurAc(oyl-L-Ala-D-gamma-Glu-L-Lys-D-Ala-D-Ala)-diphospho- undecaprenol + UMP  (cytosol)
   Genes: fhw:RN87_04490

4. Udp-N-Acetylmuramoyl-L-Alanyl-Gamma-D-Glutamyl-Meso-2,6-Diaminopimeloyl-D-Alanyl-D-Alanine:Undecaprenyl-Phosphate Phospho-N-Acetylmuramoyl-Pentapeptide-Transferase (rxn03904_c), EC 2.7.8.13
   UDP-N-acetylmuramoyl-L-alanyl-D-glutamyl-6-carboxy-L-lysyl-D-alanyl- D-alanine + Undecaprenylphosphate <-> UMP + Undecaprenyl-diphospho-N-acetylmuramoyl-L-alanyl-D-glutamyl-meso-2-6-diaminopimeloyl-D-alanyl-D-alanine  (cytosol)
   Genes: fhw:RN87_04490

5. Udp-N-Acetyl-D-Glucosamine:Undecaprenyl-Diphospho-N-Acetylmuramoyl-L-Alanyl-Gamma-D-Glutamyl-Meso-2,6-Diaminopimeloyl-D-Alanyl-D-Alanine 4-Beta-N-Acetylglucosaminlytransferase (rxn03408_c), EC 2.4.1.227
   Undecaprenyl-diphospho-N-acetylmuramoyl-L-alanyl-D-glutamyl-meso-2-6-diaminopimeloyl-D-alanyl-D-alanine + UDP-N-acetylglucosamine <-> Undecaprenyl-diphospho-N-acetylmuramoyl--N-acetylglucosamine-L-ala-D-glu-meso-2-6-diaminopimeloyl-D-ala-D-ala + UDP  (cytosol)
   Genes: fhw:RN87_04500

6. Udp-N-Acetyl-D-Glucosamine:N-Acetyl-Alpha-D-Muramyl(Oyl-L-Ala-Gamma-D-Glu-L-Lys-D-Ala-D-Ala)-Diphosphoundecaprenol 4-Beta-N-Acetylglucosaminlytransferase (rxn03933_c), EC 2.4.1.227
   MurAc(oyl-L-Ala-D-gamma-Glu-L-Lys-D-Ala-D-Ala)-diphospho- undecaprenol + UDP-N-acetylglucosamine <-> Undecaprenyl-diphospho-N-acetylmuramoyl-(N-acetylglucosamine)-L-alanyl-gamma-D-glutamyl-L-lysyl-D-alanyl-D-alanine + UDP  (cytosol)
   Genes: fhw:RN87_04500